OptFlux repository model iJO1366: Threonine and Lysine Metabolism
Organism: Escherichia coli str. K-12 substr. MG1655
19 reactions and 20 genes.

1. aspartate kinase (ASPK), EC 2.7.2.4
   L-Aspartate + ATP <-> 4-Phospho-L-aspartate + ADP  (cytoplasm)
   Genes: thrA or metL or lysC

2. aspartate-semialdehyde dehydrogenase (ASAD), EC 1.2.1.11
   L-Aspartate 4-semialdehyde + Nicotinamide adenine dinucleotide phosphate + Phosphate <-> 4-Phospho-L-aspartate + H+ + Nicotinamide adenine dinucleotide phosphate - reduced  (cytoplasm)
   Genes: asd

3. L-allo-threonine dehydrogenase (ATHRDHr), EC 1.1.1.381
   L-Allo-threonine + Nicotinamide adenine dinucleotide phosphate <-> L-2-Amino-3-oxobutanoate + H+ + Nicotinamide adenine dinucleotide phosphate - reduced  (cytoplasm)
   Genes: ydfG

4. L-2-amino-3-oxobutanoate decarboxylation (spontaneous) (AOBUTDs), EC 1.1.1.381
   L-2-Amino-3-oxobutanoate + H+ -> Aminoacetone + CO2  (cytoplasm)
   Genes: none (spontaneous)

5. aminopropanol dehydrogenase reversible (APPLDHr), EC 1.1.1.75
   Aminoacetone + H+ + Nicotinamide adenine dinucleotide - reduced <-> 1-Aminopropan-2-ol + Nicotinamide adenine dinucleotide  (cytoplasm)
   Genes: gldA

6. homoserine dehydrogenase (NADPH) (HSDy), EC 1.1.1.3
   L-Homoserine + Nicotinamide adenine dinucleotide phosphate <-> L-Aspartate 4-semialdehyde + H+ + Nicotinamide adenine dinucleotide phosphate - reduced  (cytoplasm)
   Genes: metL or thrA

7. dihydrodipicolinate synthase (DHDPS), EC 4.2.1.52
   L-Aspartate 4-semialdehyde + Pyruvate -> 2,3-Dihydrodipicolinate + H+ + 2 H2O  (cytoplasm)
   Genes: dapA

8. dihydrodipicolinate reductase (NADPH) (DHDPRy), EC 1.3.1.26
   2,3-Dihydrodipicolinate + H+ + Nicotinamide adenine dinucleotide phosphate - reduced -> Nicotinamide adenine dinucleotide phosphate + 2,3,4,5-Tetrahydrodipicolinate  (cytoplasm)
   Genes: dapB

9. tetrahydrodipicolinate succinylase (THDPS), EC 2.3.1.117
   H2O + Succinyl-CoA + 2,3,4,5-Tetrahydrodipicolinate -> Coenzyme A + N-Succinyl-2-L-amino-6-oxoheptanedioate  (cytoplasm)
   Genes: dapD

10. succinyldiaminopimelate transaminase (SDPTA), EC 2.6.1.17
   2-Oxoglutarate + N-Succinyl-LL-2,6-diaminoheptanedioate <-> L-Glutamate + N-Succinyl-2-L-amino-6-oxoheptanedioate  (cytoplasm)
   Genes: argD

11. homoserine kinase (HSK), EC 2.7.1.39
   ATP + L-Homoserine -> ADP + H+ + O-Phospho-L-homoserine  (cytoplasm)
   Genes: thrB

12. threonine synthase (THRS), EC 4.2.3.1
   H2O + O-Phospho-L-homoserine -> Phosphate + L-Threonine  (cytoplasm)
   Genes: thrC

13. Threonine aldolase (THRAi), EC 4.1.2.5
   L-Threonine -> Acetaldehyde + Glycine  (cytoplasm)
   Genes: glyA or ltaE

14. phospho-L-threonine phosphatase (periplasmic) (PTHRpp), EC 3.1.3
   H2O + L-Threonine O-3-phosphate -> Phosphate + L-Threonine  (periplasm)
   Genes: aphA

15. succinyl-diaminopimelate desuccinylase (SDPDS), EC 3.5.1.18
   H2O + N-Succinyl-LL-2,6-diaminoheptanedioate -> LL-2,6-Diaminoheptanedioate + Succinate  (cytoplasm)
   Genes: dapE

16. diaminopimelate epimerase (DAPE), EC 5.1.1.7
   LL-2,6-Diaminoheptanedioate <-> meso-2,6-Diaminoheptanedioate  (cytoplasm)
   Genes: dapF

17. diaminopimelate decarboxylase (DAPDC), EC 4.1.1.20
   meso-2,6-Diaminoheptanedioate + H+ -> CO2 + L-Lysine  (cytoplasm)
   Genes: lysA

18. lysine decarboxylase (LYSDC), EC 4.1.1.18
   H+ + L-Lysine -> 1,5-Diaminopentane + CO2  (cytoplasm)
   Genes: ldcC or cadA

19. L-allo-Threonine Aldolase (THRA2i), EC 4.1.2.5
   L-Allo-threonine -> Acetaldehyde + Glycine  (cytoplasm)
   Genes: glyA or ltaE

Genes: gldA, asd, thrA, metL, lysC, ydfG, lysA, dapF, dapB, dapA, thrB, ldcC, cadA, aphA, dapE, argD, dapD, glyA, ltaE, thrC